Carbon metabolism - Porphyrobacter sp. LM 6
KEGG pathway porl01200
Organism: Porphyrobacter sp. LM 6 (Prokaryotes > Bacteria > Alphaproteobacteria > Porphyrobacter)
Projected from a reference pathway through KEGG orthologs, so not all of it need apply to this organism.
Class: Pathway map

Carbon metabolism is the most basic aspect of life. This map presents an overall view of central carbon metabolism, where the number of carbons is shown for each compound denoted by a circle, excluding a cofactor (CoA, CoM, THF, or THMPT) that is replaced by an asterisk. The map contains carbon utilization pathways of glycolysis (map00010), pentose phosphate pathway (map00030), and citrate cycle (map00020), and six known carbon fixation pathways (map00710 and map00720) as well as some pathways of methane metabolism (map00680). The six carbon fixation pathways are: (1) reductive pentose phosphate cycle (Calvin cycle) in plants and cyanobacteria that perform oxygenic photosynthesis, (2) reductive citrate cycle in photosynthetic green sulfur bacteria and some chemolithoautotrophs, (3) 3-hydroxypropionate bi-cycle in photosynthetic green nonsulfur bacteria, two variants of 4-hydroxybutyrate pathways in Crenarchaeota called (4) hydroxypropionate-hydroxybutyrate cycle and (5) dicarboxylate-hydroxybutyrate cycle, and (6) reductive acetyl-CoA pathway in methanogenic bacteria.

Citrate cycle (TCA cycle, Krebs cycle) (module M00009, complete in this genome):
1) Acetyl-CoA + Oxaloacetate <=> Citrate. Citrate + CoA <=> Acetyl-CoA + H2O + Oxaloacetate (R00351, EC 2.3.3.1). Catalysed by citrate synthase: BG023_111154, BG023_112006.
2) Citrate => Isocitrate. Citrate <=> cis-Aconitate + H2O (R01325, EC 4.2.1.3). Catalysed by aconitate hydratase A / 2-methylisocitrate dehydratase: BG023_11796. Then: Isocitrate <=> cis-Aconitate + H2O (R01900, EC 4.2.1.3). Catalysed by aconitate hydratase A / 2-methylisocitrate dehydratase: BG023_11796. Alternatively: Citrate <=> Isocitrate (R01324, EC 4.2.1.3). Catalysed by aconitate hydratase A / 2-methylisocitrate dehydratase: BG023_11796.
3) Isocitrate => 2-Oxoglutarate. Isocitrate + NADP+ <=> Oxalosuccinate + NADPH + H+ (R01899, EC 1.1.1.42). Catalysed by isocitrate dehydrogenase: BG023_112221. Then: Oxalosuccinate <=> 2-Oxoglutarate + CO2 (R00268, EC 1.1.1.42). Catalysed by isocitrate dehydrogenase: BG023_112221. Alternatively: Isocitrate + NADP+ <=> 2-Oxoglutarate + CO2 + NADPH + H+ (R00267, EC 1.1.1.42). Catalysed by isocitrate dehydrogenase: BG023_112221.
4) 2-Oxoglutarate + Enzyme N6-(lipoyl)lysine => [Dihydrolipoyllysine-residue succinyltransferase] S-succinyldihydrolipoyllysine. 2-Oxoglutarate + Thiamin diphosphate <=> 3-Carboxy-1-hydroxypropyl-ThPP + CO2 (R00621, EC 1.2.4.2). Catalysed by 2-oxoglutarate dehydrogenase E1 component: BG023_112267. Then: 3-Carboxy-1-hydroxypropyl-ThPP + Enzyme N6-(lipoyl)lysine <=> [Dihydrolipoyllysine-residue succinyltransferase] S-succinyldihydrolipoyllysine + Thiamin diphosphate (R03316, EC 1.2.4.2). Catalysed by 2-oxoglutarate dehydrogenase E1 component: BG023_112267. Alternatively: 2-Oxoglutarate + Enzyme N6-(lipoyl)lysine <=> [Dihydrolipoyllysine-residue succinyltransferase] S-succinyldihydrolipoyllysine + CO2 (R01700, EC 1.2.4.2). Catalysed by 2-oxoglutarate dehydrogenase E1 component: BG023_112267.
5) [Dihydrolipoyllysine-residue succinyltransferase] S-succinyldihydrolipoyllysine => Succinyl-CoA + Enzyme N6-(dihydrolipoyl)lysine. Succinyl-CoA + Enzyme N6-(dihydrolipoyl)lysine <=> CoA + [Dihydrolipoyllysine-residue succinyltransferase] S-succinyldihydrolipoyllysine (R02570, EC 2.3.1.61). Catalysed by 2-oxoglutarate dehydrogenase E2 component (dihydrolipoamide succinyltransferase): BG023_112268.
6) Enzyme N6-(dihydrolipoyl)lysine => Enzyme N6-(lipoyl)lysine. Enzyme N6-(dihydrolipoyl)lysine + NAD+ <=> Enzyme N6-(lipoyl)lysine + NADH + H+ (R07618, EC 1.8.1.4). Catalysed by dihydrolipoyl dehydrogenase: BG023_111947, BG023_112270.
7) Succinyl-CoA <=> Succinate. ATP + Succinate + CoA <=> ADP + Orthophosphate + Succinyl-CoA (R00405, EC 6.2.1.5). Catalysed by succinyl-CoA synthetase alpha subunit: BG023_112266; succinyl-CoA synthetase beta subunit: BG023_11516.
8) Succinate <=> Fumarate. Quinone + Succinate <=> Hydroquinone + Fumarate (R02164, EC 1.3.5.1). Catalysed by succinate dehydrogenase flavoprotein subunit: BG023_112114; succinate dehydrogenase iron-sulfur subunit: BG023_112051; succinate dehydrogenase cytochrome b subunit: BG023_112116; succinate dehydrogenase membrane anchor subunit: BG023_112115.
9) Fumarate <=> (S)-Malate. (S)-Malate <=> Fumarate + H2O (R01082, EC 4.2.1.2). Catalysed by fumarate hydratase, class II: BG023_11408.
10) (S)-Malate <=> Oxaloacetate. (S)-Malate + NAD+ <=> Oxaloacetate + NADH + H+ (R00342, EC 1.1.1.37). Catalysed by malate dehydrogenase: BG023_112265.

Glycolysis, core module involving three-carbon compounds (module M00002, complete in this genome):
1) Glycerone phosphate <=> D-Glyceraldehyde 3-phosphate. D-Glyceraldehyde 3-phosphate <=> Glycerone phosphate (R01015, EC 5.3.1.1). Catalysed by triosephosphate isomerase (TIM): BG023_111994.
2) D-Glyceraldehyde 3-phosphate <=> 3-Phospho-D-glyceroyl phosphate. D-Glyceraldehyde 3-phosphate + Orthophosphate + NAD+ <=> 3-Phospho-D-glyceroyl phosphate + NADH + H+ (R01061, EC 1.2.1.12). Catalysed by glyceraldehyde 3-phosphate dehydrogenase (phosphorylating): BG023_111777, BG023_112578.
3) 3-Phospho-D-glyceroyl phosphate <=> 3-Phospho-D-glycerate. ATP + 3-Phospho-D-glycerate <=> ADP + 3-Phospho-D-glyceroyl phosphate (R01512, EC 2.7.2.3). Catalysed by phosphoglycerate kinase: BG023_111778.
4) 3-Phospho-D-glycerate <=> 2-Phospho-D-glycerate. 2-Phospho-D-glycerate <=> 3-Phospho-D-glycerate (R01518, EC 5.4.2.11). Catalysed by 2,3-bisphosphoglycerate-dependent phosphoglycerate mutase: BG023_11527.
5) 2-Phospho-D-glycerate <=> Phosphoenolpyruvate. 2-Phospho-D-glycerate <=> Phosphoenolpyruvate + H2O (R00658, EC 4.2.1.11). Catalysed by enolase 1/2/3: BG023_111869.
6) Phosphoenolpyruvate => Pyruvate. ATP + Pyruvate <=> ADP + Phosphoenolpyruvate (R00200, EC 2.7.1.40). Catalysed by pyruvate kinase: BG023_1182.

Pentose phosphate pathway, non-oxidative phase, fructose-6P => ribose-5P (module M00007, complete in this genome):
1) D-Fructose 6-phosphate + D-Glyceraldehyde 3-phosphate <=> D-Erythrose 4-phosphate + D-Xylulose 5-phosphate (R01067, EC 2.2.1.1). Catalysed by transketolase: BG023_111776.
2) D-Erythrose 4-phosphate + D-Fructose 6-phosphate <=> Sedoheptulose 7-phosphate + D-Glyceraldehyde 3-phosphate. Sedoheptulose 7-phosphate + D-Glyceraldehyde 3-phosphate <=> D-Erythrose 4-phosphate + D-Fructose 6-phosphate (R08575, EC 2.2.1.2). Catalysed by transaldolase: BG023_112403.
3) Sedoheptulose 7-phosphate + D-Glyceraldehyde 3-phosphate <=> D-Ribose 5-phosphate + D-Xylulose 5-phosphate (R01641, EC 2.2.1.1). Catalysed by transketolase: BG023_111776.
4) D-Xylulose 5-phosphate <=> D-Ribulose 5-phosphate. D-Ribulose 5-phosphate <=> D-Xylulose 5-phosphate (R01529, EC 5.1.3.1). Catalysed by ribulose-phosphate 3-epimerase: BG023_11348.
5) D-Ribulose 5-phosphate <=> D-Ribose 5-phosphate. D-Ribose 5-phosphate <=> D-Ribulose 5-phosphate (R01056, EC 5.3.1.6). Catalysed by ribose 5-phosphate isomerase B: BG023_111852.

Glyoxylate cycle (module M00012, complete in this genome):
1) Acetyl-CoA + Oxaloacetate <=> Citrate. Reaction R00351 (BG023_111154, BG023_112006), as in step 1 of module M00009.
2) Citrate => cis-Aconitate. Reaction R01325 (BG023_11796), as in step 2 of module M00009.
3) cis-Aconitate => Isocitrate. Reaction R01900 (BG023_11796), as in step 2 of module M00009.
4) Isocitrate => Glyoxylate. Isocitrate <=> Succinate + Glyoxylate (R00479, EC 4.1.3.1). Catalysed by isocitrate/methylisocitrate lyase: BG023_111789.
5) Acetyl-CoA + Glyoxylate <=> (S)-Malate. (S)-Malate + CoA <=> Acetyl-CoA + H2O + Glyoxylate (R00472, EC 2.3.3.9). Catalysed by malate synthase: BG023_112447.
6) (S)-Malate <=> Oxaloacetate. Reaction R00342 (BG023_112265), as in step 10 of module M00009.

Entner-Doudoroff pathway, glucose-6P => glyceraldehyde-3P + pyruvate (module M00008, complete in this genome):
1) beta-D-Glucose 6-phosphate => D-Glucono-1,5-lactone 6-phosphate. beta-D-Glucose 6-phosphate + NADP+ <=> D-Glucono-1,5-lactone 6-phosphate + NADPH + H+ (R02736, EC 1.1.1.363, 1.1.1.49). Catalysed by glucose-6-phosphate 1-dehydrogenase: BG023_111191.
2) D-Glucono-1,5-lactone 6-phosphate => 6-Phospho-D-gluconate. D-Glucono-1,5-lactone 6-phosphate + H2O <=> 6-Phospho-D-gluconate (R02035, EC 3.1.1.31). Catalysed by 6-phosphogluconolactonase: BG023_11914.
3) 6-Phospho-D-gluconate => 2-Dehydro-3-deoxy-6-phospho-D-gluconate. 6-Phospho-D-gluconate <=> 2-Dehydro-3-deoxy-6-phospho-D-gluconate + H2O (R02036, EC 4.2.1.12). Catalysed by phosphogluconate dehydratase: BG023_111190.
4) 2-Dehydro-3-deoxy-6-phospho-D-gluconate <=> D-Glyceraldehyde 3-phosphate + Pyruvate (R05605, EC 4.1.2.14). Catalysed by 2-dehydro-3-deoxyphosphogluconate aldolase / (4S)-4-hydroxy-2-oxoglutarate aldolase: BG023_111189.

Glycine cleavage system (module M00621, complete in this genome):
1) Glycine + Lipoylprotein <=> [Protein]-S8-aminomethyldihydrolipoyllysine + CO2 (R03425, EC 1.4.4.2). Catalysed by glycine cleavage system P protein (glycine dehydrogenase) subunit 1: BG023_11883; glycine cleavage system P protein (glycine dehydrogenase) subunit 2: BG023_11884.
2) [Protein]-S8-aminomethyldihydrolipoyllysine + Tetrahydrofolate <=> Dihydrolipoylprotein + 5,10-Methylenetetrahydrofolate + Ammonia (R04125, EC 2.1.2.10). Catalysed by glycine cleavage system T protein (aminomethyltransferase): BG023_11881.
3) Dihydrolipoylprotein => Lipoylprotein. Dihydrolipoylprotein + NAD+ <=> Lipoylprotein + NADH + H+ (R03815, EC 1.8.1.4). Catalysed by dihydrolipoyl dehydrogenase: BG023_111947, BG023_112270.
4) From the substrate of step 2: Glycine + Tetrahydrofolate => Ammonia + 5,10-Methylenetetrahydrofolate. Glycine + Tetrahydrofolate + NAD+ <=> 5,10-Methylenetetrahydrofolate + Ammonia + CO2 + NADH + H+ (R01221, EC 1.4.1.27). Catalysed by glycine cleavage system P protein (glycine dehydrogenase) subunit 1: BG023_11883; glycine cleavage system P protein (glycine dehydrogenase) subunit 2: BG023_11884; dihydrolipoyl dehydrogenase: BG023_111947, BG023_112270; glycine cleavage system T protein (aminomethyltransferase): BG023_11881; glycine cleavage system H protein: BG023_11882.

Serine biosynthesis, glycerate-3P => serine (module M00020, complete in this genome):
1) 3-Phospho-D-glycerate => 3-Phosphonooxypyruvate. 3-Phospho-D-glycerate + NAD+ <=> 3-Phosphonooxypyruvate + NADH + H+ (R01513, EC 1.1.1.95). Catalysed by D-3-phosphoglycerate dehydrogenase / 2-oxoglutarate reductase: BG023_111328.
2) 3-Phosphonooxypyruvate => O-Phospho-L-serine. O-Phospho-L-serine + 2-Oxoglutarate <=> 3-Phosphonooxypyruvate + L-Glutamate (R04173, EC 2.6.1.52). Catalysed by phosphoserine aminotransferase: BG023_111327.
3) O-Phospho-L-serine => L-Serine. O-Phospho-L-serine + H2O <=> L-Serine + Orthophosphate (R00582, EC 3.1.3.3). Catalysed by phosphoserine phosphatase: BG023_111827.

Propanoyl-CoA metabolism, propanoyl-CoA => succinyl-CoA (module M00741, complete in this genome):
1) Propanoyl-CoA => (S)-Methylmalonyl-CoA. ATP + Propanoyl-CoA + HCO3- <=> ADP + Orthophosphate + (S)-Methylmalonyl-CoA (R01859, EC 6.4.1.3). Catalysed by propionyl-CoA carboxylase alpha subunit: BG023_111703; propionyl-CoA carboxylase beta subunit: BG023_111695.
2) (S)-Methylmalonyl-CoA => (R)-Methylmalonyl-CoA. (R)-Methylmalonyl-CoA <=> (S)-Methylmalonyl-CoA (R02765, EC 5.1.99.1). Catalysed by methylmalonyl-CoA/ethylmalonyl-CoA epimerase: BG023_111697.
3) (R)-Methylmalonyl-CoA <=> Succinyl-CoA (R00833, EC 5.4.99.2). Catalysed by methylmalonyl-CoA mutase: BG023_111699.

Cysteine biosynthesis, serine => cysteine (module M00021, complete in this genome):
1) L-Serine => O-Acetyl-L-serine. L-Serine + Acetyl-CoA <=> O-Acetyl-L-serine + CoA (R00586, EC 2.3.1.30). Catalysed by serine O-acetyltransferase: BG023_112427.
2) O-Acetyl-L-serine + Hydrogen sulfide => L-Cysteine. O-Acetyl-L-serine + Hydrogen sulfide <=> L-Cysteine + Acetate (R00897, EC 2.5.1.47). Catalysed by cysteine synthase: BG023_111279, BG023_111903.

CAM (Crassulacean acid metabolism), light (module M00169, complete in this genome):
1) (S)-Malate <=> Pyruvate + CO2. (S)-Malate + NADP+ <=> Pyruvate + CO2 + NADPH + H+ (R00216, EC 1.1.1.40). Catalysed by malate dehydrogenase (oxaloacetate-decarboxylating)(NADP+): BG023_11148.
2) Pyruvate => Phosphoenolpyruvate. ATP + Pyruvate + Orthophosphate <=> AMP + Phosphoenolpyruvate + Diphosphate (R00206, EC 2.7.9.1). Catalysed by pyruvate, orthophosphate dikinase: BG023_111895.

3-Hydroxypropionate bi-cycle (module M00376, partly present):
1) Acetyl-CoA => Malonyl-CoA. ATP + Acetyl-CoA + HCO3- <=> ADP + Orthophosphate + Malonyl-CoA (R00742, EC 6.4.1.2). Catalysed by acetyl-CoA carboxylase, biotin carboxylase subunit: BG023_111530; acetyl-CoA carboxylase carboxyl transferase subunit alpha: BG023_111320, BG023_111713; acetyl-CoA carboxylase carboxyl transferase subunit beta: BG023_112205; acetyl-CoA carboxylase biotin carboxyl carrier protein: BG023_111531.
2) Malonyl-CoA => 3-Oxopropanoate. 3-Oxopropanoate + CoA + NADP+ <=> Malonyl-CoA + NADPH + H+ (R00740, EC 1.2.1.75). Catalysed by malonyl-CoA reductase / 3-hydroxypropionate dehydrogenase (NADP+): BG023_111319.
3) 3-Oxopropanoate => 3-Hydroxypropanoate. 3-Hydroxypropanoate + NADP+ <=> 3-Oxopropanoate + NADPH + H+ (R09289, EC 1.1.1.298). Catalysed by malonyl-CoA reductase / 3-hydroxypropionate dehydrogenase (NADP+): BG023_111319.
4) 3-Hydroxypropanoate => 3-Hydroxypropionyl-CoA. 3-Hydroxypropionyl-CoA + Diphosphate + AMP <=> 3-Hydroxypropanoate + CoA + ATP (R09286, EC 6.2.1.36). Catalysed by acrylyl-CoA reductase (NADPH) / 3-hydroxypropionyl-CoA dehydratase / 3-hydroxypropionyl-CoA synthetase: BG023_111318.
5) 3-Hydroxypropionyl-CoA => Propenoyl-CoA. 3-Hydroxypropionyl-CoA <=> Propenoyl-CoA + H2O (R03045, EC 4.2.1.116). Catalysed by acrylyl-CoA reductase (NADPH) / 3-hydroxypropionyl-CoA dehydratase / 3-hydroxypropionyl-CoA synthetase: BG023_111318.
6) Propenoyl-CoA => Propanoyl-CoA. Propanoyl-CoA + NADP+ <=> Propenoyl-CoA + NADPH + H+ (R00919, EC 1.3.1.84). Catalysed by acrylyl-CoA reductase (NADPH) / 3-hydroxypropionyl-CoA dehydratase / 3-hydroxypropionyl-CoA synthetase: BG023_111318.
7) Propanoyl-CoA => (S)-Methylmalonyl-CoA. Reaction R01859 (BG023_111703, BG023_111695), as in step 1 of module M00741.
8) (S)-Methylmalonyl-CoA => (R)-Methylmalonyl-CoA. Reaction R02765 (BG023_111697), as in step 2 of module M00741.
9) (R)-Methylmalonyl-CoA => Succinyl-CoA. Reaction R00833 (BG023_111699), as in step 3 of module M00741.
10) Succinyl-CoA <=> Succinate. Reaction R00406. No gene is listed for this step.
11) Succinate <=> Fumarate. Reaction R02164 (BG023_112114, BG023_112051, BG023_112116, BG023_112115), as in step 8 of module M00009.
12) Fumarate <=> (S)-Malate. Reaction R01082 (BG023_11408), as in step 9 of module M00009.
13) (S)-Malate <=> L-Malyl-CoA. Reaction R00406. No gene is listed for this step.
14) L-Malyl-CoA <=> Acetyl-CoA + Glyoxylate. Reaction R00473. No gene is listed for this step.
15) From the product of step 6: Propanoyl-CoA <=> L-erythro-3-Methylmalyl-CoA. Reaction R00934. No gene is listed for this step.
16) L-erythro-3-Methylmalyl-CoA <=> 2-Methylfumaryl-CoA. Reaction R05076. No gene is listed for this step.
17) 2-Methylfumaryl-CoA <=> 3-Methylfumaryl-CoA (R09283, EC 5.4.1.3). Catalysed by 2-methylfumaryl-CoA isomerase: BG023_11590.
18) 3-Methylfumaryl-CoA => (3S)-Citramalyl-CoA. 3-Methylfumaryl-CoA + H2O <=> (3S)-Citramalyl-CoA (R09282, EC 4.2.1.153). Catalysed by 3-methylfumaryl-CoA hydratase: BG023_11588.
19) (3S)-Citramalyl-CoA => Acetyl-CoA + Pyruvate. Reaction R00237. No gene is listed for this step.

Reductive pentose phosphate cycle (Calvin cycle) (module M00165, partly present):
1) CO2 + D-Ribulose 1,5-bisphosphate => 3-Phospho-D-glycerate. Reaction R00024. No gene is listed for this step.
2) 3-Phospho-D-glycerate <=> 3-Phospho-D-glyceroyl phosphate. Reaction R01512 (BG023_111778), as in step 3 of module M00002.
3) 3-Phospho-D-glyceroyl phosphate <=> D-Glyceraldehyde 3-phosphate. Reaction R01061 (BG023_111777, BG023_112578), as in step 2 of module M00002.
4) D-Glyceraldehyde 3-phosphate <=> Glycerone phosphate. Reaction R01015 (BG023_111994), as in step 1 of module M00002.
5) D-Glyceraldehyde 3-phosphate + Glycerone phosphate <=> D-Fructose 1,6-bisphosphate. D-Fructose 1,6-bisphosphate <=> Glycerone phosphate + D-Glyceraldehyde 3-phosphate (R01068, EC 4.1.2.13). Catalysed by fructose-bisphosphate aldolase, class I: BG023_111781.
6) D-Fructose 1,6-bisphosphate => D-Fructose 6-phosphate. D-Fructose 1,6-bisphosphate + H2O <=> D-Fructose 6-phosphate + Orthophosphate (R00762, EC 3.1.3.11). Catalysed by fructose-1,6-bisphosphatase II / sedoheptulose-1,7-bisphosphatase: BG023_11209.
7) D-Fructose 6-phosphate + D-Glyceraldehyde 3-phosphate <=> D-Erythrose 4-phosphate + D-Xylulose 5-phosphate. Reaction R01067 (BG023_111776), as in step 1 of module M00007.
8) D-Erythrose 4-phosphate + Glycerone phosphate => Sedoheptulose 1,7-bisphosphate. Sedoheptulose 1,7-bisphosphate <=> Glycerone phosphate + D-Erythrose 4-phosphate (R01829, EC 4.1.2.13). Catalysed by fructose-bisphosphate aldolase, class I: BG023_111781.
9) From the product of step 7: D-Erythrose 4-phosphate + D-Fructose 6-phosphate <=> Sedoheptulose 7-phosphate + D-Glyceraldehyde 3-phosphate. Reaction R08575 (BG023_112403), as in step 2 of module M00007.
10) From the product of step 8: Sedoheptulose 1,7-bisphosphate => Sedoheptulose 7-phosphate. Sedoheptulose 1,7-bisphosphate + H2O <=> Sedoheptulose 7-phosphate + Orthophosphate (R01845, EC 3.1.3.11, 3.1.3.37). Catalysed by fructose-1,6-bisphosphatase II / sedoheptulose-1,7-bisphosphatase: BG023_11209.
11) Sedoheptulose 7-phosphate + D-Glyceraldehyde 3-phosphate <=> D-Ribose 5-phosphate + D-Xylulose 5-phosphate. Reaction R01641 (BG023_111776), as in step 3 of module M00007.
12) D-Ribose 5-phosphate <=> D-Ribulose 5-phosphate. Reaction R01056 (BG023_111852), as in step 5 of module M00007.
13) From the product of step 11: D-Xylulose 5-phosphate <=> D-Ribulose 5-phosphate. Reaction R01529 (BG023_11348), as in step 4 of module M00007.
14) D-Ribulose 5-phosphate => D-Ribulose 1,5-bisphosphate. Reaction R01523. No gene is listed for this step.

Pentose phosphate pathway (Pentose phosphate cycle) (module M00004, partly present):
1) beta-D-Glucose 6-phosphate => D-Glucono-1,5-lactone 6-phosphate. Reaction R02736 (BG023_111191), as in step 1 of module M00008. Alternatively: beta-D-Glucose 6-phosphate + NAD+ <=> D-Glucono-1,5-lactone 6-phosphate + NADH + H+ (R10907, EC 1.1.1.363). Catalysed by glucose-6-phosphate 1-dehydrogenase: BG023_111191.
2) D-Glucono-1,5-lactone 6-phosphate => 6-Phospho-D-gluconate. Reaction R02035 (BG023_11914), as in step 2 of module M00008.
3) 6-Phospho-D-gluconate => D-Ribulose 5-phosphate. Reaction R01528 or R10221. No gene is listed for this step.
4) D-Ribulose 5-phosphate <=> D-Xylulose 5-phosphate. Reaction R01529 (BG023_11348), as in step 4 of module M00007.
5) From the product of step 3: D-Ribulose 5-phosphate <=> D-Ribose 5-phosphate. Reaction R01056 (BG023_111852), as in step 5 of module M00007.
6) D-Ribose 5-phosphate + D-Xylulose 5-phosphate <=> Sedoheptulose 7-phosphate + D-Glyceraldehyde 3-phosphate. Reaction R01641 (BG023_111776), as in step 3 of module M00007.
7) Sedoheptulose 7-phosphate + D-Glyceraldehyde 3-phosphate <=> D-Erythrose 4-phosphate + D-Fructose 6-phosphate. Reaction R08575 (BG023_112403), as in step 2 of module M00007.
8) D-Erythrose 4-phosphate + D-Xylulose 5-phosphate <=> D-Fructose 6-phosphate + D-Glyceraldehyde 3-phosphate. Reaction R01067 (BG023_111776), as in step 1 of module M00007.
9) D-Fructose 6-phosphate <=> alpha-D-Glucose 6-phosphate. alpha-D-Glucose 6-phosphate <=> D-Fructose 6-phosphate (R13199, EC 5.3.1.9). Catalysed by glucose-6-phosphate isomerase: BG023_111690.
10) alpha-D-Glucose 6-phosphate <=> beta-D-Glucose 6-phosphate (R02739, EC 5.3.1.9). Catalysed by glucose-6-phosphate isomerase: BG023_111690.

Ethylmalonyl pathway (module M00373, partly present):
1) Acetyl-CoA <=> Acetoacetyl-CoA. 2 Acetyl-CoA <=> CoA + Acetoacetyl-CoA (R00238, EC 2.3.1.16, 2.3.1.9). Catalysed by acetyl-CoA C-acetyltransferase: BG023_112037, BG023_11576, BG023_11589, BG023_11766, BG023_11767.
2) Acetoacetyl-CoA <=> (R)-3-Hydroxybutanoyl-CoA. (R)-3-Hydroxybutanoyl-CoA + NADP+ <=> Acetoacetyl-CoA + NADPH + H+ (R01977, EC 1.1.1.36). Catalysed by acetoacetyl-CoA reductase: BG023_11555.
3) (R)-3-Hydroxybutanoyl-CoA <=> Crotonoyl-CoA. Reaction R03027. No gene is listed for this step.
4) Crotonoyl-CoA => (2S)-Ethylmalonyl-CoA. Reaction R09291. No gene is listed for this step.
5) (2S)-Ethylmalonyl-CoA <=> (2R)-Ethylmalonyl-CoA (R09979, EC 5.1.99.1). Catalysed by methylmalonyl-CoA/ethylmalonyl-CoA epimerase: BG023_111697.
6) (2R)-Ethylmalonyl-CoA => (2S)-Methylsuccinyl-CoA. Reaction R09292. No gene is listed for this step.
7) (2S)-Methylsuccinyl-CoA => 2-Methylfumaryl-CoA. (2S)-Methylsuccinyl-CoA + Electron-transferring flavoprotein <=> 2-Methylfumaryl-CoA + Reduced electron-transferring flavoprotein (R09293, EC 1.3.8.12). Catalysed by (2S)-methylsuccinyl-CoA dehydrogenase: BG023_111657.
8) 2-Methylfumaryl-CoA <=> L-erythro-3-Methylmalyl-CoA. Reaction R05076. No gene is listed for this step.
9) L-erythro-3-Methylmalyl-CoA <=> Propanoyl-CoA + Glyoxylate. Reaction R00934. No gene is listed for this step.
10) Glyoxylate <=> L-Malyl-CoA. Reaction R00473. No gene is listed for this step.
11) L-Malyl-CoA => (S)-Malate. Reaction R10612. No gene is listed for this step.
12) From the product of step 9: Propanoyl-CoA => (S)-Methylmalonyl-CoA. Reaction R01859 (BG023_111703, BG023_111695), as in step 1 of module M00741.
13) (S)-Methylmalonyl-CoA => (R)-Methylmalonyl-CoA. Reaction R02765 (BG023_111697), as in step 2 of module M00741.
14) (R)-Methylmalonyl-CoA => Succinyl-CoA. Reaction R00833 (BG023_111699), as in step 3 of module M00741.

C4-dicarboxylic acid cycle, phosphoenolpyruvate carboxykinase type (module M00170, partly present):
1) Phosphoenolpyruvate => Oxaloacetate. Orthophosphate + Oxaloacetate <=> H2O + Phosphoenolpyruvate + CO2 (R00345, EC 4.1.1.31). Catalysed by phosphoenolpyruvate carboxylase: BG023_111194.
2) Oxaloacetate <=> L-Aspartate. Reaction R00355. No gene is listed for this step.
3) L-Aspartate <=> Oxaloacetate. Reaction R00355. No gene is listed for this step.
4) Oxaloacetate => Phosphoenolpyruvate. ATP + Oxaloacetate <=> ADP + Phosphoenolpyruvate + CO2 (R00341, EC 4.1.1.49). Catalysed by phosphoenolpyruvate carboxykinase (ATP): BG023_111357.

Further reactions:
  alpha-D-Glucose => alpha-D-Glucose 6-phosphate. ATP + alpha-D-Glucose <=> ADP + alpha-D-Glucose 6-phosphate (R01786, EC 2.7.1.2). Catalysed by glucokinase: BG023_111195.
  Glycine => L-Serine. 5,10-Methylenetetrahydrofolate + Glycine + H2O <=> Tetrahydrofolate + L-Serine (R00945, EC 2.1.2.1). Catalysed by glycine hydroxymethyltransferase: BG023_111851.
  Acetate => Acetyl-CoA. ATP + Acetate + CoA <=> AMP + Diphosphate + Acetyl-CoA (R00235, EC 6.2.1.1). Catalysed by acetyl-CoA synthetase: BG023_111211.
  10-Formyltetrahydrofolate => 5,10-Methenyltetrahydrofolate. 5,10-Methenyltetrahydrofolate + H2O <=> 10-Formyltetrahydrofolate + H+ (R01655, EC 3.5.4.9). Catalysed by methylenetetrahydrofolate dehydrogenase (NADP+) / methenyltetrahydrofolate cyclohydrolase: BG023_11664.
  5,10-Methenyltetrahydrofolate => 5,10-Methylenetetrahydrofolate. 5,10-Methylenetetrahydrofolate + NADP+ <=> 5,10-Methenyltetrahydrofolate + NADPH (R01220, EC 1.5.1.5). Catalysed by methylenetetrahydrofolate dehydrogenase (NADP+) / methenyltetrahydrofolate cyclohydrolase: BG023_11664.
  5,10-Methylenetetrahydrofolate => 5-Methyltetrahydrofolate. 5-Methyltetrahydrofolate + NAD+ <=> 5,10-Methylenetetrahydrofolate + NADH + H+ (R07168, EC 1.5.1.54). Catalysed by methylenetetrahydrofolate reductase (NADH): BG023_11874.
  3-Oxopropanoate => Acetyl-CoA. 3-Oxopropanoate + CoA + NAD+ <=> Acetyl-CoA + CO2 + NADH + H+ (R00705, EC 1.2.1.18, 1.2.1.27). Catalysed by malonate-semialdehyde dehydrogenase (acetylating) / methylmalonate-semialdehyde dehydrogenase: BG023_11886.
  3-Oxopropanoate => Acetyl-CoA. 3-Oxopropanoate + CoA + NADP+ <=> Acetyl-CoA + CO2 + NADPH + H+ (R00706, EC 1.2.1.18). Catalysed by malonate-semialdehyde dehydrogenase (acetylating) / methylmalonate-semialdehyde dehydrogenase: BG023_11886.
  D-Ribose 5-phosphate <=> 5-Phospho-alpha-D-ribose 1-diphosphate. ATP + D-Ribose 5-phosphate <=> AMP + 5-Phospho-alpha-D-ribose 1-diphosphate (R01049, EC 2.7.6.1). Catalysed by ribose-phosphate pyrophosphokinase: BG023_11205.
  (Z)-But-2-ene-1,2,3-tricarboxylate <=> (2S,3R)-3-Hydroxybutane-1,2,3-tricarboxylate. (2S,3R)-3-Hydroxybutane-1,2,3-tricarboxylate <=> (Z)-But-2-ene-1,2,3-tricarboxylate + H2O (R04425, EC 4.2.1.99). Catalysed by aconitate hydratase A / 2-methylisocitrate dehydratase: BG023_11796.
  Pyruvate => Acetyl-CoA. Pyruvate + CoA + NAD+ <=> Acetyl-CoA + CO2 + NADH + H+ (R00209, EC 1.2.1.104). Catalysed by pyruvate dehydrogenase E1 component subunit alpha: BG023_111982; pyruvate dehydrogenase E1 component subunit beta: BG023_111981; dihydrolipoyl dehydrogenase: BG023_111947, BG023_112270; pyruvate dehydrogenase E2 component (dihydrolipoyllysine-residue acetyltransferase): BG023_111945.
  (S)-3-Hydroxybutanoyl-CoA <=> Acetoacetyl-CoA. (S)-3-Hydroxybutanoyl-CoA + NADP+ <=> Acetoacetyl-CoA + NADPH + H+ (R01976, EC 1.1.1.157). Catalysed by 3-hydroxybutyryl-CoA dehydrogenase: BG023_11150.
  2-Oxoglutarate => Succinyl-CoA. 2-Oxoglutarate + CoA + NAD+ <=> Succinyl-CoA + CO2 + NADH + H+ (R08549, EC 1.2.1.105). Catalysed by 2-oxoglutarate dehydrogenase E1 component: BG023_112267; dihydrolipoyl dehydrogenase: BG023_111947, BG023_112270; 2-oxoglutarate dehydrogenase E2 component (dihydrolipoamide succinyltransferase): BG023_112268.
  alpha-D-Glucose 6-phosphate <=> beta-D-Fructose 6-phosphate (R02740, EC 5.3.1.9). Catalysed by glucose-6-phosphate isomerase: BG023_111690.
  L-Serine => Ammonia + Pyruvate. L-Serine <=> Pyruvate + Ammonia (R00220, EC 4.3.1.19). Catalysed by threonine dehydratase: BG023_111253, BG023_111663.
  Formaldehyde => Formate. S-(Hydroxymethyl)glutathione + NAD+ <=> S-Formylglutathione + NADH + H+ (R06983, EC 1.1.1.284). Catalysed by S-(hydroxymethyl)glutathione dehydrogenase / alcohol dehydrogenase: BG023_11693, BG023_11956.

Modules complete in this genome:
  Serine biosynthesis, glycerate-3P => serine (M00020)
  Cysteine biosynthesis, serine => cysteine (M00021)
  Citrate cycle, first carbon oxidation, oxaloacetate => 2-oxoglutarate (M00010)
  Citrate cycle, second carbon oxidation, 2-oxoglutarate => oxaloacetate (M00011)
  Glyoxylate cycle (M00012)
  Glycolysis, core module involving three-carbon compounds (M00002)
  PRPP biosynthesis, ribose-5P => PRPP (M00005)
  Pentose phosphate pathway, non-oxidative phase, fructose-6P => ribose-5P (M00007)
  Entner-Doudoroff pathway, glucose-6P => glyceraldehyde-3P + pyruvate (M00008)
  Citrate cycle (TCA cycle, Krebs cycle) (M00009)
  Propanoyl-CoA metabolism, propanoyl-CoA => succinyl-CoA (M00741)
  Glycine cleavage system (M00621)
  CAM (Crassulacean acid metabolism), dark (M00168)
  Pyruvate oxidation, pyruvate => acetyl-CoA (M00307)
  CAM (Crassulacean acid metabolism), light (M00169)
